Vibrio parahaemolyticus RIMD 2210633 (ModelSEED/ProjectNotebooks): Pyrimidine metabolism
Organism: Vibrio parahaemolyticus RIMD 2210633
63 reactions and 42 genes.
The model file names no subsystems; reactions are grouped by the subsystem or pathway that their identifiers have in BiGG, VMH, KEGG or MetaCyc, so a group may be only a fragment of its pathway.

- Cytosine + H2O + H+ => NH3 + Uracil in the cytosol. Cytosine aminohydrolase (EC 3.5.4.1), encoded by peg_4323.
- PRPP + Uracil => PPi + UMP in the cytosol. UMP:pyrophosphate phosphoribosyltransferase (EC 2.4.2.9), encoded by peg_2284.
- Uridine + GTP <=> UMP + GDP in the cytosol. GTP:uridine 5'-phosphotransferase (EC 2.7.1.48), encoded by peg_2067.
- Uridine + UTP <=> UDP + UMP in the cytosol. UTP:uridine 5'-phosphotransferase (EC 2.7.1.48), encoded by peg_2067.
- Uridine + ITP <=> IDP + UMP in the cytosol. ITP:uridine 5'-phosphotransferase (EC 2.7.1.48), encoded by peg_2067.
- ITP + Cytidine <=> IDP + CMP in the cytosol. ITP:cytidine 5'-phosphotransferase (EC 2.7.1.48), encoded by peg_2031.
- H2O + UMP => Phosphate + Uridine + H+ in the cytosol. Uridine 5'-monophosphate phosphohydrolase (EC 3.1.3.5), encoded by peg_3375 or peg_3935 or peg_748 or peg_1207.
- Uridine + ATP <=> ADP + UMP in the cytosol. ATP:uridine 5'-phosphotransferase (EC 2.7.1.48), encoded by peg_2067.
- UMP + ATP <=> ADP + UDP in the cytosol. ATP:nucleoside-phosphate phosphotransferase (EC 2.7.4.14, 2.7.4.22, 2.7.4.4), encoded by peg_2316.
- Uridine + dCTP <=> UMP + dCDP in the cytosol. dCTP:uridine 5'-phosphotransferase (EC 2.7.1.48), encoded by peg_2067.
- Uridine + dUTP <=> dUDP + UMP in the cytosol. dUTP:uridine 5'-phosphotransferase (EC 2.7.1.48), encoded by peg_2067.
- Uridine + TTP <=> UMP + dTDP in the cytosol. dTTP:uridine 5'-phosphotransferase (EC 2.7.1.48), encoded by peg_2067.
- Uridine + dATP <=> UMP + dADP in the cytosol. dATP:uridine 5'-phosphotransferase (EC 2.7.1.48), encoded by peg_2067.
- Uridine + dGTP <=> UMP + dGDP in the cytosol. dGTP:uridine 5'-phosphotransferase (EC 2.7.1.48), encoded by peg_2067.
- Cytidine + dGTP <=> CMP + dGDP in the cytosol. dGTP:cytidine 5'-phosphotransferase (EC 2.7.1.48), encoded by peg_2067.
- Cytidine + dATP <=> CMP + dADP in the cytosol. dATP:cytidine 5'-phosphotransferase (EC 2.7.1.48), encoded by peg_2067.
- ATP + dTMP <=> ADP + dTDP in the cytosol. ATP:dTMP phosphotransferase (EC 2.7.4.12, 2.7.4.13, 2.7.4.9), encoded by peg_2049.
- ATP + dTDP <=> ADP + TTP in the cytosol. ATP:nucleoside-diphosphate phosphatransferase (EC 2.7.4.6), encoded by peg_604.
- TTP + Cytidine <=> CMP + dTDP in the cytosol. dTTP:cytidine 5'-phosphotransferase (EC 2.7.1.48), encoded by peg_2067.
- dUDP + ATP <=> ADP + dUTP in the cytosol. ATP:nucleoside-diphosphate phosphatransferase (EC 2.7.4.6), encoded by peg_604.
- Cytidine + dUTP <=> dUDP + CMP in the cytosol. dUTP:cytidine 5'-phosphotransferase (EC 2.7.1.48), encoded by peg_2067.
- dUMP + ATP <=> ADP + dUDP in the cytosol. ATP:dTMP phosphotransferase (EC 2.7.4.4, 2.7.4.9), encoded by peg_2316.
- H2O + dUTP => dUMP + PPi in the cytosol. dUTP nucleotidohydrolase (EC 3.6.1.19, 3.6.1.23), encoded by peg_2563.
- dUMP + 5-10-Methylenetetrahydrofolate => Dihydrofolate + dTMP in the cytosol. 5,10-Methylenetetrahydrofolate:dUMP C-methyltransferase (EC 2.1.1.45), encoded by peg_524.
- Thymidine + ATP <=> ADP + dTMP in the cytosol. ATP:thymidine 5'-phosphotransferase (EC 2.7.1.21), encoded by peg_1151.
- H2O + dTMP => Phosphate + Thymidine + H+ in the cytosol. Thymidylate 5'-phosphohydrolase (EC 3.1.3.35, 3.1.3.5), encoded by peg_3375 or peg_3935 or peg_748 or peg_1207.
- Phosphate + Thymidine + H+ <=> Thymine + deoxyribose-1-phosphate in the cytosol. Thymidine:orthophosphate deoxyribosyltransferase (EC 2.4.2.2, 2.4.2.4), encoded by peg_2435.
- Phosphate + Deoxyuridine + H+ <=> Uracil + deoxyribose-1-phosphate in the cytosol. deoxyuridine:orthophosphate 2-deoxy-D-ribosyltransferase (EC 2.4.2.1, 2.4.2.23, 2.4.2.3), encoded by peg_4555 or peg_2433.
- ribose-5-phosphate + Uracil <=> H2O + Pseudouridine 5'-phosphate in the cytosol. Uracil hydro-lyase (adding D-ribose 5-phosphate) (EC 3.2.-.-, 4.2.1.70), encoded by peg_750 or peg_2454 or peg_2679 or peg_559 or peg_2190 or peg_1951 or peg_2061.
- Phosphate + Uridine + H+ <=> Ribose 1-phosphate + Uracil in the cytosol. Uridine:orthophosphate ribosyltransferase (EC 2.4.2.2, 2.4.2.3), encoded by peg_960.
- dUMP + H2O => Phosphate + Deoxyuridine + H+ in the cytosol. 5'-nucleotidase (dUMP) (EC 3.1.3.5), encoded by peg_3297 or peg_3375 or peg_3935 or peg_2556 or peg_748 or peg_1207.
- ATP + Deoxyuridine <=> ADP + dUMP in the cytosol. ATP:deoxyuridine 5'-phosphotransferase (EC 2.7.1.21), encoded by peg_1151.
- ATP + dCDP <=> ADP + dCTP in the cytosol. ATP:nucleoside-diphosphate phosphatransferase (EC 2.7.4.6), encoded by peg_604.
- Cytidine + dCTP <=> CMP + dCDP in the cytosol. dCTP:cytidine 5'-phosphotransferase (EC 2.7.1.48), encoded by peg_2067.
- ATP + dCMP <=> ADP + dCDP in the cytosol. ATP:CMP phosphotransferase (EC 2.7.4.14, 2.7.4.25), encoded by peg_2031.
- H2O + 5-Methylcytosine + H+ => Thymine + NH3 in the cytosol. 5-Methylcytosine aminohydrolase (EC 3.5.4.1), encoded by peg_4323.
- UDP + ATP <=> ADP + UTP in the cytosol. ATP:nucleoside-diphosphate phosphatransferase (EC 2.7.4.6), encoded by peg_604.
- UTP + Cytidine <=> UDP + CMP in the cytosol. UTP:cytidine 5'-phosphotransferase (EC 2.7.1.48), encoded by peg_2067.
- UTP + trdrd => H2O + trdox + dUTP in the cytosol. Ribonucleotide reductase: UTP (EC 1.17.4.2), encoded by peg_4021.
- NADPH + trdox + H+ <=> NADP + trdrd in the cytosol. TRDR (EC 1.6.4.5, 1.8.1.9), encoded by peg_1251.
- UDP + trdrd => dUDP + H2O + trdox in the cytosol. 2'-Deoxyuridine 5'-diphosphate:oxidized-thioredoxin (EC 1.17.4.1), encoded by peg_1935 and peg_1934.
- CDP + trdrd => H2O + trdox + dCDP in the cytosol. 2'-Deoxycytidine diphosphate:oxidized-thioredoxin 2'-oxidoreductase (EC 1.17.4.1), encoded by peg_1935 and peg_1934.
- CTP + trdrd => H2O + trdox + dCTP in the cytosol. Ribonucleotide reductase: CTP (EC 1.17.4.2), encoded by peg_4021.
- UTP + ATP + NH3 <=> Phosphate + ADP + CTP + 2 H+ in the cytosol. UTP:ammonia ligase(ADP-forming) (EC 6.3.4.2), encoded by peg_2562.
- CDP + ATP <=> ADP + CTP in the cytosol. ATP:nucleoside-diphosphate phosphatransferase (EC 2.7.4.6), encoded by peg_604.
- UTP + H2O + ATP + L-Glutamine => Phosphate + ADP + L-Glutamate + CTP + 2 H+ in the cytosol. UTP:ammonia ligase(ADP-forming) (EC 6.3.4.2), encoded by peg_2562.
- UTP + H2O => PPi + UMP in the cytosol. Uridine triphosphate pyrophosphohydrolase (EC 3.6.1.19, 3.6.1.8), encoded by peg_2563.
- 2',3'-Cyclic UMP + H2O => 3'-UMP in the cytosol. 2',3'-Cyclic UMP 3'-nucleotidohydrolase (EC 3.1.4.16), encoded by peg_290.
- 2',3'-Cyclic CMP + H2O => 3'-CMP in the cytosol. 2',3'-Cyclic CMP 3'-nucleotidohydrolase (EC 3.1.4.16), encoded by peg_290.
- H2O + S-Dihydroorotate <=> N-Carbamoyl-L-aspartate + H+ in the cytosol. (S)-Dihydroorotate amidohydrolase (EC 3.5.2.3), encoded by peg_3487.
- CMP + ATP <=> ADP + CDP in the cytosol. ATP:CMP phosphotransferase (EC 2.7.4.14, 2.7.4.25), encoded by peg_2031.
- CMP + H2O => Phosphate + Cytidine + H+ in the cytosol. Cytidine-5'-monophosphate phosphohydrolase (EC 3.1.3.5, 3.1.3.91), encoded by peg_3375 or peg_3935 or peg_748 or peg_1207.
- ATP + Cytidine <=> ADP + CMP in the cytosol. ATP:cytidine 5'-phosphotransferase (EC 2.7.1.-, 2.7.1.213, 2.7.1.48), encoded by peg_2067.
- GTP + Cytidine <=> CMP + GDP in the cytosol. GTP:cytidine 5'-phosphotransferase (EC 2.7.1.-, 2.7.1.48), encoded by peg_2067.
- H2O + Cytidine + H+ => Uridine + NH3 in the cytosol. Cytidine aminohydrolase (EC 3.5.4.5), encoded by peg_1298.
- H2O + dCMP => Phosphate + Deoxycytidine + H+ in the cytosol. 2'-Deoxycytidine 5'-monophosphate phosphohydrolase (EC 3.1.3.-, 3.1.3.5), encoded by peg_3375 or peg_3935 or peg_748 or peg_1207.
- Deoxycytidine + H2O + H+ => Deoxyuridine + NH3 in the cytosol. Deoxycytidine aminohydrolase (EC 3.5.4.14, 3.5.4.5), encoded by peg_1298.
- UDP-glucose + H2O => UMP + Glucose-1-phosphate in the cytosol. UDPglucose pyrophosphohydrolase (EC 3.6.1.45, 3.6.1.8, 3.6.1.9), encoded by peg_3375 or peg_748 or peg_1207.
- H2CO3 + H2O + 2 ATP + L-Glutamine => Phosphate + 2 ADP + L-Glutamate + Carbamoylphosphate + H+ in the cytosol. Carbon-dioxide:L-glutamine amido-ligase (ADP-forming, (EC 6.3.5.5), encoded by peg_470 and peg_471.
- Carbamoylphosphate + L-Aspartate => Phosphate + N-Carbamoyl-L-aspartate + 2 H+ in the cytosol. Carbamoyl-phosphate:L-aspartate carbamoyltransferase (EC 2.1.3.2), encoded by peg_2654 and peg_2655.
- S-Dihydroorotate + O2 => H2O2 + Orotate in the cytosol. (S)-Dihydroorotate:oxygen oxidoreductase (EC 1.3.3.1, 1.3.98.1), encoded by peg_1600.
- Orotate + PRPP => PPi + Orotidylic acid in the cytosol. Orotidine-5'-phosphate:pyrophosphate phosphoribosyltransferase (EC 2.4.2.10), encoded by peg_178.
- Orotidylic acid + H+ => CO2 + UMP in the cytosol. Orotidine-5'-phosphate carboxy-lyase (EC 4.1.1.23), encoded by peg_2026.